Aromatic Compounds Degradation, B Ketoadipate pathway in an organism or community that the file does not name
Subsystem of SRR9221964.asm1 (Gibbons-Lab/2021_microbiome_course_data), a genome-scale metabolic model of an organism or community that the file does not name. It holds 5 reactions and 1 gene.
The model file names no subsystems; reactions are grouped by the subsystem or pathway that their identifiers have in BiGG, VMH, KEGG or MetaCyc, so a group may be only a fragment of its pathway.

1. Dehydroshikimate dehydratase (DHSKDH), EC 4.2.1.118
   3-Dehydroshikimate => 3,4-Dihydroxybenzoate + H2O  (cytosol)

2. Protocatechuate 3 4 dioxygenase (PCADYOX), EC 1.13.11.3
   3,4-Dihydroxybenzoate + O2 => Cis,cis-Butadiene-1,2,4-tricarboxylate + 2 H+  (cytosol)

3. 3 carboxy cis cis muconate cycloisomerase (MUCCY_kt), EC 5.5.1.2
   Cis,cis-Butadiene-1,2,4-tricarboxylate + H+ => 4-Carboxymuconolactone  (cytosol)
   Genes: k141_149_1

4. 3-oxoadipate enol-lactone hydrolase (OXOAEL), EC 3.1.1.24
   5-Oxo-4,5-dihydrofuran-2-acetate + H2O => 3-Oxoadipate + H+  (cytosol)

5. 3-oxoadipate CoA-transferase (3OADPCOAT), EC 2.8.3.6
   3-Oxoadipate + Succinyl-CoA => 3-Oxoadipyl-CoA + Succinate  (cytosol)